Omega-3 fatty acid metabolism in Homo sapiens
Subsystem of ecModel_batch (SysBioChalmers/EnzymeConstrained_humanModels), a genome-scale metabolic model of Homo sapiens. It holds 184 reactions and 37 genes.

1. (arm) (arm_HMR_2472)
   H+ + linolenoyl-CoA + NADPH + O2 → pmet_HMR_2472  (cytosol)
   Genes: FADS2 or FADS1 or FADS3

2. (No1) (HMR_2472No1)
   0.0073409 prot_O95864 [extracellular] + pmet_HMR_2472 [cytosol] → (6Z,9Z,12Z,15Z)-octadecatetraenoyl-CoA [cytosol] + 2 H2O [cytosol] + NADP+ [cytosol]
   Genes: FADS2

3. (arm) (arm_HMR_2475)
   (6Z,9Z,12Z,15Z)-octadecatetraenoyl-CoA + H+ + malonyl-CoA → pmet_HMR_2475  (cytosol)
   Genes: ELOVL5 or ELOVL1 or ELOVL7 or ELOVL6

4. (No1) (HMR_2475No1)
   0.00010288 prot_Q9NYP7 [extracellular] + pmet_HMR_2475 [cytosol] → 3-keto-eicosa-8,11,14,17-all-cis-tetraenoyl-CoA [cytosol] + CO2 [cytosol] + CoA [cytosol]
   Genes: ELOVL5

5. (No1) (HMR_2478No1)
   3-keto-eicosa-8,11,14,17-all-cis-tetraenoyl-CoA [cytosol] + H+ [cytosol] + NADPH [cytosol] + 4.7893e-05 prot_Q53GQ0 [extracellular] → 3(S)-hydroxy-all-cis-8,11,14,17-eicosatetraenoyl-CoA [cytosol] + NADP+ [cytosol]
   Genes: HSD17B12

6. (arm) (arm_HMR_2480)
   3(S)-hydroxy-all-cis-8,11,14,17-eicosatetraenoyl-CoA → pmet_HMR_2480  (cytosol)
   Genes: HACD3 or HIGD2A or HACD1 or HACD2

7. (No1) (HMR_2480No1)
   6.6138e-11 prot_Q9P035 [extracellular] + pmet_HMR_2480 [cytosol] → eicosa-(2E,8Z,11Z,14Z,17Z)-pentaenoyl-CoA [cytosol] + H2O [cytosol]
   Genes: HACD3

8. (No1) (HMR_2482No1)
   eicosa-(2E,8Z,11Z,14Z,17Z)-pentaenoyl-CoA [cytosol] + H+ [cytosol] + NADPH [cytosol] + 0.0016244 prot_Q9NZ01 [extracellular] → (8Z,11Z,14Z,17Z)-eicosatetraenoyl-CoA [cytosol] + NADP+ [cytosol]
   Genes: TECR

9. (arm) (arm_HMR_2484)
   (8Z,11Z,14Z,17Z)-eicosatetraenoyl-CoA + H+ + NADPH + O2 → pmet_HMR_2484  (cytosol)
   Genes: FADS2 or FADS1 or FADS3

10. (No1) (HMR_2484No1)
   0.0073409 prot_O95864 [extracellular] + pmet_HMR_2484 [cytosol] → (5Z,8Z,11Z,14Z,17Z)-eicosapentaenoyl-CoA [cytosol] + 2 H2O [cytosol] + NADP+ [cytosol]
   Genes: FADS2

11. (arm) (arm_HMR_2486)
   (5Z,8Z,11Z,14Z,17Z)-eicosapentaenoyl-CoA + H+ + malonyl-CoA → pmet_HMR_2486  (cytosol)
   Genes: ELOVL5 or ELOVL1 or ELOVL7 or ELOVL6

12. (No1) (HMR_2486No1)
   0.00010288 prot_Q9NYP7 [extracellular] + pmet_HMR_2486 [cytosol] → 3-oxo-docosa-7,10,13,16,19-all-cis-pentaenoyl-CoA [cytosol] + CO2 [cytosol] + CoA [cytosol]
   Genes: ELOVL5

13. (No1) (HMR_2489No1)
   3-oxo-docosa-7,10,13,16,19-all-cis-pentaenoyl-CoA [cytosol] + H+ [cytosol] + NADPH [cytosol] + 4.7893e-05 prot_Q53GQ0 [extracellular] → 3(S)-hydroxy-docosa-7,10,13,16,19-all-cis-pentaenoyl-CoA [cytosol] + NADP+ [cytosol]
   Genes: HSD17B12

14. (arm) (arm_HMR_2491)
   3(S)-hydroxy-docosa-7,10,13,16,19-all-cis-pentaenoyl-CoA → pmet_HMR_2491  (cytosol)
   Genes: HACD3 or HIGD2A or HACD1 or HACD2

15. (No1) (HMR_2491No1)
   6.6138e-11 prot_Q9P035 [extracellular] + pmet_HMR_2491 [cytosol] → 2-trans-7,10,13,16,19-all-cis-docosahexaenoyl-CoA [cytosol] + H2O [cytosol]
   Genes: HACD3

16. (No1) (HMR_2493No1)
   2-trans-7,10,13,16,19-all-cis-docosahexaenoyl-CoA [cytosol] + H+ [cytosol] + NADPH [cytosol] + 0.0016244 prot_Q9NZ01 [extracellular] → (7Z,10Z,13Z,16Z,19Z)-docosapentaenoyl-CoA [cytosol] + NADP+ [cytosol]
   Genes: TECR

17. (arm) (arm_HMR_2497)
   (7Z,10Z,13Z,16Z,19Z)-docosapentaenoyl-CoA + H+ + malonyl-CoA → pmet_HMR_2497  (cytosol)
   Genes: ELOVL5 or ELOVL1 or ELOVL7 or ELOVL6

18. (No1) (HMR_2497No1)
   0.00010288 prot_Q9NYP7 [extracellular] + pmet_HMR_2497 [cytosol] → 3-oxo-tetracosa-9,12,15,18,21-all-cis-pentaenoyl-CoA [cytosol] + CO2 [cytosol] + CoA [cytosol]
   Genes: ELOVL5

19. (No1) (HMR_2499No1)
   3-oxo-tetracosa-9,12,15,18,21-all-cis-pentaenoyl-CoA [cytosol] + H+ [cytosol] + NADPH [cytosol] + 4.7893e-05 prot_Q53GQ0 [extracellular] → 3(S)-hydroxy-tetracosa-9,12,15,18,21-all-cis-pentaenoyl-CoA [cytosol] + NADP+ [cytosol]
   Genes: HSD17B12

20. (arm) (arm_HMR_2501)
   3(S)-hydroxy-tetracosa-9,12,15,18,21-all-cis-pentaenoyl-CoA → pmet_HMR_2501  (cytosol)
   Genes: HACD3 or HIGD2A or HACD1 or HACD2

21. (No1) (HMR_2501No1)
   6.6138e-11 prot_Q9P035 [extracellular] + pmet_HMR_2501 [cytosol] → 2-trans-9,12,15,18,21-all-cis-tetracosahexaenoyl-CoA [cytosol] + H2O [cytosol]
   Genes: HACD3

22. (No1) (HMR_2503No1)
   2-trans-9,12,15,18,21-all-cis-tetracosahexaenoyl-CoA [cytosol] + H+ [cytosol] + NADPH [cytosol] + 0.0016244 prot_Q9NZ01 [extracellular] → (9Z,12Z,15Z,18Z,21Z)-tetracosapentaenoyl-CoA [cytosol] + NADP+ [cytosol]
   Genes: TECR

23. (arm) (arm_HMR_2505)
   (9Z,12Z,15Z,18Z,21Z)-tetracosapentaenoyl-CoA + H+ + NADH + O2 → pmet_HMR_2505  (cytosol)
   Genes: FADS2 or FADS1 or FADS3

24. (No1) (HMR_2505No1)
   0.0073409 prot_O95864 [extracellular] + pmet_HMR_2505 [cytosol] → (6Z,9Z,12Z,15Z,18Z,21Z)-tetracosahexaenoyl-CoA [cytosol] + 2 H2O [cytosol] + NAD+ [cytosol]
   Genes: FADS2

25. (No2) (HMR_2505No2)
   0.00079365 prot_O60427 [extracellular] + pmet_HMR_2505 [cytosol] → (6Z,9Z,12Z,15Z,18Z,21Z)-tetracosahexaenoyl-CoA [cytosol] + 2 H2O [cytosol] + NAD+ [cytosol]
   Genes: FADS1

26. (No3) (HMR_2505No3)
   0.00079365 prot_Q9Y5Q0 [extracellular] + pmet_HMR_2505 [cytosol] → (6Z,9Z,12Z,15Z,18Z,21Z)-tetracosahexaenoyl-CoA [cytosol] + 2 H2O [cytosol] + NAD+ [cytosol]
   Genes: FADS3

27. (No2) (HMR_2501No2)
   6.6138e-11 prot_Q9BW72 [extracellular] + pmet_HMR_2501 [cytosol] → 2-trans-9,12,15,18,21-all-cis-tetracosahexaenoyl-CoA [cytosol] + H2O [cytosol]
   Genes: HIGD2A

28. (No3) (HMR_2501No3)
   6.6138e-11 prot_B0YJ81 [extracellular] + pmet_HMR_2501 [cytosol] → 2-trans-9,12,15,18,21-all-cis-tetracosahexaenoyl-CoA [cytosol] + H2O [cytosol]
   Genes: HACD1

29. (No4) (HMR_2501No4)
   6.6138e-11 prot_Q6Y1H2 [extracellular] + pmet_HMR_2501 [cytosol] → 2-trans-9,12,15,18,21-all-cis-tetracosahexaenoyl-CoA [cytosol] + H2O [cytosol]
   Genes: HACD2

30. (No2) (HMR_2497No2)
   0.00010288 prot_Q9BW60 [extracellular] + pmet_HMR_2497 [cytosol] → 3-oxo-tetracosa-9,12,15,18,21-all-cis-pentaenoyl-CoA [cytosol] + CO2 [cytosol] + CoA [cytosol]
   Genes: ELOVL1

31. (No3) (HMR_2497No3)
   0.00010288 prot_A1L3X0 [extracellular] + pmet_HMR_2497 [cytosol] → 3-oxo-tetracosa-9,12,15,18,21-all-cis-pentaenoyl-CoA [cytosol] + CO2 [cytosol] + CoA [cytosol]
   Genes: ELOVL7

32. (No4) (HMR_2497No4)
   0.00010288 prot_Q9H5J4 [extracellular] + pmet_HMR_2497 [cytosol] → 3-oxo-tetracosa-9,12,15,18,21-all-cis-pentaenoyl-CoA [cytosol] + CO2 [cytosol] + CoA [cytosol]
   Genes: ELOVL6

33. (No2) (HMR_2491No2)
   6.6138e-11 prot_Q9BW72 [extracellular] + pmet_HMR_2491 [cytosol] → 2-trans-7,10,13,16,19-all-cis-docosahexaenoyl-CoA [cytosol] + H2O [cytosol]
   Genes: HIGD2A

34. (No3) (HMR_2491No3)
   6.6138e-11 prot_B0YJ81 [extracellular] + pmet_HMR_2491 [cytosol] → 2-trans-7,10,13,16,19-all-cis-docosahexaenoyl-CoA [cytosol] + H2O [cytosol]
   Genes: HACD1

35. (No4) (HMR_2491No4)
   6.6138e-11 prot_Q6Y1H2 [extracellular] + pmet_HMR_2491 [cytosol] → 2-trans-7,10,13,16,19-all-cis-docosahexaenoyl-CoA [cytosol] + H2O [cytosol]
   Genes: HACD2

36. (No2) (HMR_2486No2)
   0.00010288 prot_Q9BW60 [extracellular] + pmet_HMR_2486 [cytosol] → 3-oxo-docosa-7,10,13,16,19-all-cis-pentaenoyl-CoA [cytosol] + CO2 [cytosol] + CoA [cytosol]
   Genes: ELOVL1

37. (No3) (HMR_2486No3)
   0.00010288 prot_A1L3X0 [extracellular] + pmet_HMR_2486 [cytosol] → 3-oxo-docosa-7,10,13,16,19-all-cis-pentaenoyl-CoA [cytosol] + CO2 [cytosol] + CoA [cytosol]
   Genes: ELOVL7

38. (No4) (HMR_2486No4)
   0.00010288 prot_Q9H5J4 [extracellular] + pmet_HMR_2486 [cytosol] → 3-oxo-docosa-7,10,13,16,19-all-cis-pentaenoyl-CoA [cytosol] + CO2 [cytosol] + CoA [cytosol]
   Genes: ELOVL6

39. (No2) (HMR_2484No2)
   0.00079365 prot_O60427 [extracellular] + pmet_HMR_2484 [cytosol] → (5Z,8Z,11Z,14Z,17Z)-eicosapentaenoyl-CoA [cytosol] + 2 H2O [cytosol] + NADP+ [cytosol]
   Genes: FADS1

40. (No3) (HMR_2484No3)
   0.00079365 prot_Q9Y5Q0 [extracellular] + pmet_HMR_2484 [cytosol] → (5Z,8Z,11Z,14Z,17Z)-eicosapentaenoyl-CoA [cytosol] + 2 H2O [cytosol] + NADP+ [cytosol]
   Genes: FADS3

41. (arm) (arm_HMR_2515)
   (8Z,11Z,14Z,17Z)-eicosatetraenoyl-CoA + H+ + malonyl-CoA → pmet_HMR_2515  (cytosol)
   Genes: ELOVL5 or ELOVL1 or ELOVL7 or ELOVL6

42. (No1) (HMR_2515No1)
   0.00010288 prot_Q9NYP7 [extracellular] + pmet_HMR_2515 [cytosol] → 3-oxo-docosa-10,13,16,19-all-cis-tetraenoyl-CoA [cytosol] + CO2 [cytosol] + CoA [cytosol]
   Genes: ELOVL5

43. (No1) (HMR_2516No1)
   3-oxo-docosa-10,13,16,19-all-cis-tetraenoyl-CoA [cytosol] + H+ [cytosol] + NADPH [cytosol] + 4.7893e-05 prot_Q53GQ0 [extracellular] → 3(S)-hydroxy-docosa-10,13,16,19-all-cis-tetraenoyl-CoA [cytosol] + NADP+ [cytosol]
   Genes: HSD17B12

44. (arm) (arm_HMR_2518)
   3(S)-hydroxy-docosa-10,13,16,19-all-cis-tetraenoyl-CoA → pmet_HMR_2518  (cytosol)
   Genes: HACD3 or HIGD2A or HACD1 or HACD2

45. (No1) (HMR_2518No1)
   6.6138e-11 prot_Q9P035 [extracellular] + pmet_HMR_2518 [cytosol] → H2O [cytosol] + trans,cis,cis,cis,cis-2,10,13,16,19-docosapentaenoyl-CoA [cytosol]
   Genes: HACD3

46. (No1) (HMR_2520No1)
   H+ [cytosol] + NADPH [cytosol] + trans,cis,cis,cis,cis-2,10,13,16,19-docosapentaenoyl-CoA [cytosol] + 0.0016244 prot_Q9NZ01 [extracellular] → 10,13,16,19-docosatetraenoyl-CoA [cytosol] + NADP+ [cytosol]
   Genes: TECR

47. (arm) (arm_HMR_2522)
   10,13,16,19-docosatetraenoyl-CoA + H+ + malonyl-CoA → pmet_HMR_2522  (cytosol)
   Genes: ELOVL5 or ELOVL1 or ELOVL7 or ELOVL6

48. (No1) (HMR_2522No1)
   0.00010288 prot_Q9NYP7 [extracellular] + pmet_HMR_2522 [cytosol] → 3-oxo-tetracosa-12,15,18,21-all-cis-tetraenoyl-CoA [cytosol] + CO2 [cytosol] + CoA [cytosol]
   Genes: ELOVL5

49. (No1) (HMR_2524No1)
   3-oxo-tetracosa-12,15,18,21-all-cis-tetraenoyl-CoA [cytosol] + H+ [cytosol] + NADPH [cytosol] + 4.7893e-05 prot_Q53GQ0 [extracellular] → 3(S)-hydroxy-tetracosa-12,15,18,21-all-cis-tetraenoyl-CoA [cytosol] + NADP+ [cytosol]
   Genes: HSD17B12

50. (arm) (arm_HMR_2526)
   3(S)-hydroxy-tetracosa-12,15,18,21-all-cis-tetraenoyl-CoA → pmet_HMR_2526  (cytosol)
   Genes: HACD3 or HIGD2A or HACD1 or HACD2

51. (No1) (HMR_2526No1)
   6.6138e-11 prot_Q9P035 [extracellular] + pmet_HMR_2526 [cytosol] → H2O [cytosol] + trans,cis,cis,cis,cis-2,12,15,18,21-tetracosapentaenoyl-CoA [cytosol]
   Genes: HACD3

52. (No1) (HMR_2528No1)
   H+ [cytosol] + NADPH [cytosol] + trans,cis,cis,cis,cis-2,12,15,18,21-tetracosapentaenoyl-CoA [cytosol] + 0.0016244 prot_Q9NZ01 [extracellular] → 12,15,18,21-tetracosatetraenoyl-CoA [cytosol] + NADP+ [cytosol]
   Genes: TECR

53. (No2) (HMR_2526No2)
   6.6138e-11 prot_Q9BW72 [extracellular] + pmet_HMR_2526 [cytosol] → H2O [cytosol] + trans,cis,cis,cis,cis-2,12,15,18,21-tetracosapentaenoyl-CoA [cytosol]
   Genes: HIGD2A

54. (No3) (HMR_2526No3)
   6.6138e-11 prot_B0YJ81 [extracellular] + pmet_HMR_2526 [cytosol] → H2O [cytosol] + trans,cis,cis,cis,cis-2,12,15,18,21-tetracosapentaenoyl-CoA [cytosol]
   Genes: HACD1

55. (No4) (HMR_2526No4)
   6.6138e-11 prot_Q6Y1H2 [extracellular] + pmet_HMR_2526 [cytosol] → H2O [cytosol] + trans,cis,cis,cis,cis-2,12,15,18,21-tetracosapentaenoyl-CoA [cytosol]
   Genes: HACD2

56. (No2) (HMR_2522No2)
   0.00010288 prot_Q9BW60 [extracellular] + pmet_HMR_2522 [cytosol] → 3-oxo-tetracosa-12,15,18,21-all-cis-tetraenoyl-CoA [cytosol] + CO2 [cytosol] + CoA [cytosol]
   Genes: ELOVL1

57. (No3) (HMR_2522No3)
   0.00010288 prot_A1L3X0 [extracellular] + pmet_HMR_2522 [cytosol] → 3-oxo-tetracosa-12,15,18,21-all-cis-tetraenoyl-CoA [cytosol] + CO2 [cytosol] + CoA [cytosol]
   Genes: ELOVL7

58. (No4) (HMR_2522No4)
   0.00010288 prot_Q9H5J4 [extracellular] + pmet_HMR_2522 [cytosol] → 3-oxo-tetracosa-12,15,18,21-all-cis-tetraenoyl-CoA [cytosol] + CO2 [cytosol] + CoA [cytosol]
   Genes: ELOVL6

59. (No2) (HMR_2518No2)
   6.6138e-11 prot_Q9BW72 [extracellular] + pmet_HMR_2518 [cytosol] → H2O [cytosol] + trans,cis,cis,cis,cis-2,10,13,16,19-docosapentaenoyl-CoA [cytosol]
   Genes: HIGD2A

60. (No3) (HMR_2518No3)
   6.6138e-11 prot_B0YJ81 [extracellular] + pmet_HMR_2518 [cytosol] → H2O [cytosol] + trans,cis,cis,cis,cis-2,10,13,16,19-docosapentaenoyl-CoA [cytosol]
   Genes: HACD1

61. (No4) (HMR_2518No4)
   6.6138e-11 prot_Q6Y1H2 [extracellular] + pmet_HMR_2518 [cytosol] → H2O [cytosol] + trans,cis,cis,cis,cis-2,10,13,16,19-docosapentaenoyl-CoA [cytosol]
   Genes: HACD2

62. (No2) (HMR_2515No2)
   0.00010288 prot_Q9BW60 [extracellular] + pmet_HMR_2515 [cytosol] → 3-oxo-docosa-10,13,16,19-all-cis-tetraenoyl-CoA [cytosol] + CO2 [cytosol] + CoA [cytosol]
   Genes: ELOVL1

63. (No3) (HMR_2515No3)
   0.00010288 prot_A1L3X0 [extracellular] + pmet_HMR_2515 [cytosol] → 3-oxo-docosa-10,13,16,19-all-cis-tetraenoyl-CoA [cytosol] + CO2 [cytosol] + CoA [cytosol]
   Genes: ELOVL7

64. (No4) (HMR_2515No4)
   0.00010288 prot_Q9H5J4 [extracellular] + pmet_HMR_2515 [cytosol] → 3-oxo-docosa-10,13,16,19-all-cis-tetraenoyl-CoA [cytosol] + CO2 [cytosol] + CoA [cytosol]
   Genes: ELOVL6

65. (No2) (HMR_2480No2)
   6.6138e-11 prot_Q9BW72 [extracellular] + pmet_HMR_2480 [cytosol] → eicosa-(2E,8Z,11Z,14Z,17Z)-pentaenoyl-CoA [cytosol] + H2O [cytosol]
   Genes: HIGD2A

66. (No3) (HMR_2480No3)
   6.6138e-11 prot_B0YJ81 [extracellular] + pmet_HMR_2480 [cytosol] → eicosa-(2E,8Z,11Z,14Z,17Z)-pentaenoyl-CoA [cytosol] + H2O [cytosol]
   Genes: HACD1

67. (No4) (HMR_2480No4)
   6.6138e-11 prot_Q6Y1H2 [extracellular] + pmet_HMR_2480 [cytosol] → eicosa-(2E,8Z,11Z,14Z,17Z)-pentaenoyl-CoA [cytosol] + H2O [cytosol]
   Genes: HACD2

68. (No2) (HMR_2475No2)
   0.00010288 prot_Q9BW60 [extracellular] + pmet_HMR_2475 [cytosol] → 3-keto-eicosa-8,11,14,17-all-cis-tetraenoyl-CoA [cytosol] + CO2 [cytosol] + CoA [cytosol]
   Genes: ELOVL1

69. (No3) (HMR_2475No3)
   0.00010288 prot_A1L3X0 [extracellular] + pmet_HMR_2475 [cytosol] → 3-keto-eicosa-8,11,14,17-all-cis-tetraenoyl-CoA [cytosol] + CO2 [cytosol] + CoA [cytosol]
   Genes: ELOVL7

70. (No4) (HMR_2475No4)
   0.00010288 prot_Q9H5J4 [extracellular] + pmet_HMR_2475 [cytosol] → 3-keto-eicosa-8,11,14,17-all-cis-tetraenoyl-CoA [cytosol] + CO2 [cytosol] + CoA [cytosol]
   Genes: ELOVL6

71. (No2) (HMR_2472No2)
   0.00079365 prot_O60427 [extracellular] + pmet_HMR_2472 [cytosol] → (6Z,9Z,12Z,15Z)-octadecatetraenoyl-CoA [cytosol] + 2 H2O [cytosol] + NADP+ [cytosol]
   Genes: FADS1

72. (No3) (HMR_2472No3)
   0.00079365 prot_Q9Y5Q0 [extracellular] + pmet_HMR_2472 [cytosol] → (6Z,9Z,12Z,15Z)-octadecatetraenoyl-CoA [cytosol] + 2 H2O [cytosol] + NADP+ [cytosol]
   Genes: FADS3

73. (arm) (arm_HMR_2510)
   (6Z,9Z,12Z,15Z,18Z,21Z)-tetracosahexaenoyl-CoA + O2 → pmet_HMR_2510  (peroxisome)
   Genes: ACOX3 or ACOX1

74. (No1) (HMR_2510No1)
   12.8601 prot_O15254 [extracellular] + pmet_HMR_2510 [peroxisome] → delta2-THA-CoA [peroxisome] + H2O2 [peroxisome]
   Genes: ACOX3

75. (No1) (HMR_2511No1)
   delta2-THA-CoA [peroxisome] + H2O [peroxisome] + 1.5288e-07 prot_P40939 [extracellular] + 1.5288e-07 prot_Q08426 [extracellular] + 1.5288e-07 prot_O75521 [extracellular] + 1.5288e-07 prot_P42126 [extracellular] → 3-hydroxy-THA-CoA [peroxisome]
   Genes: HADHA and EHHADH and ECI1 and ECI2

76. (No1) (HMR_2512No1)
   3-hydroxy-THA-CoA [peroxisome] + NAD+ [peroxisome] + 1.5288e-07 prot_Q08426 [extracellular] + 1.5288e-07 prot_P09110 [extracellular] + 1.5288e-07 prot_P51659 [extracellular] → 3-keto-THA-CoA [peroxisome] + H+ [peroxisome] + NADH [peroxisome]
   Genes: ACAA1 and EHHADH and HSD17B4

77. (No1) (HMR_2513No1)
   3-keto-THA-CoA [peroxisome] + CoA [peroxisome] + 1.8769e-05 prot_P09110 [extracellular] + 1.8769e-05 prot_Q9ULV0 [extracellular] → (4Z,7Z,10Z,13Z,16Z,19Z)-docosahexaenoyl-CoA [peroxisome] + acetyl-CoA [peroxisome]
   Genes: ACAA1 and MYO5B

78. (No2) (HMR_2510No2)
   pmet_HMR_2510 [peroxisome] + 12.8601 prot_Q15067 [extracellular] → delta2-THA-CoA [peroxisome] + H2O2 [peroxisome]
   Genes: ACOX1

79. (arm) (arm_HMR_2530)
   H+ + linolenoyl-CoA + malonyl-CoA → pmet_HMR_2530  (cytosol)
   Genes: ELOVL5 or ELOVL1 or ELOVL7 or ELOVL6

80. (No1) (HMR_2530No1)
   0.00010288 prot_Q9NYP7 [extracellular] + pmet_HMR_2530 [cytosol] → 3-oxoeicosa-cis,cis,cis-11,14,17-trienoyl-CoA [cytosol] + CO2 [cytosol] + CoA [cytosol]
   Genes: ELOVL5

81. (No1) (HMR_2533No1)
   3-oxoeicosa-cis,cis,cis-11,14,17-trienoyl-CoA [cytosol] + H+ [cytosol] + NADPH [cytosol] + 4.7893e-05 prot_Q53GQ0 [extracellular] → (3S)-hydroxy-eicosa-cis,cis,cis-11,14,17-trienoyl-CoA [cytosol] + NADP+ [cytosol]
   Genes: HSD17B12

82. (arm) (arm_HMR_2535)
   (3S)-hydroxy-eicosa-cis,cis,cis-11,14,17-trienoyl-CoA → pmet_HMR_2535  (cytosol)
   Genes: HACD3 or HIGD2A or HACD1 or HACD2

83. (No1) (HMR_2535No1)
   6.6138e-11 prot_Q9P035 [extracellular] + pmet_HMR_2535 [cytosol] → H2O [cytosol] + trans,cis,cis,cis-2,11,14,17-eicosatetraenoyl-CoA [cytosol]
   Genes: HACD3

84. (No1) (HMR_2537No1)
   H+ [cytosol] + NADPH [cytosol] + trans,cis,cis,cis-2,11,14,17-eicosatetraenoyl-CoA [cytosol] + 0.0016244 prot_Q9NZ01 [extracellular] → (11Z,14Z,17Z)-eicosatrienoyl-CoA [cytosol] + NADP+ [cytosol]
   Genes: TECR

85. (arm) (arm_HMR_2540)
   (11Z,14Z,17Z)-eicosatrienoyl-CoA + H+ + malonyl-CoA → pmet_HMR_2540  (cytosol)
   Genes: ELOVL5 or ELOVL1 or ELOVL7 or ELOVL6

86. (No1) (HMR_2540No1)
   0.00010288 prot_Q9NYP7 [extracellular] + pmet_HMR_2540 [cytosol] → 3-oxo-docosa-13,16,19-all-cis-trienoyl-CoA [cytosol] + CO2 [cytosol] + CoA [cytosol]
   Genes: ELOVL5

87. (No1) (HMR_2541No1)
   3-oxo-docosa-13,16,19-all-cis-trienoyl-CoA [cytosol] + H+ [cytosol] + NADPH [cytosol] + 4.7893e-05 prot_Q53GQ0 [extracellular] → 3(S)-hydroxy-docosa-13,16,19-all-cis-trienoyl-CoA [cytosol] + NADP+ [cytosol]
   Genes: HSD17B12

88. (arm) (arm_HMR_2542)
   3(S)-hydroxy-docosa-13,16,19-all-cis-trienoyl-CoA → pmet_HMR_2542  (cytosol)
   Genes: HACD3 or HIGD2A or HACD1 or HACD2

89. (No1) (HMR_2542No1)
   6.6138e-11 prot_Q9P035 [extracellular] + pmet_HMR_2542 [cytosol] → H2O [cytosol] + trans,cis,cis,cis-2,13,16,19-docosatetraenoyl-CoA [cytosol]
   Genes: HACD3

90. (No1) (HMR_2543No1)
   H+ [cytosol] + NADPH [cytosol] + trans,cis,cis,cis-2,13,16,19-docosatetraenoyl-CoA [cytosol] + 0.0016244 prot_Q9NZ01 [extracellular] → 13,16,19-docosatrienoyl-CoA [cytosol] + NADP+ [cytosol]
   Genes: TECR

91. (No2) (HMR_2542No2)
   6.6138e-11 prot_Q9BW72 [extracellular] + pmet_HMR_2542 [cytosol] → H2O [cytosol] + trans,cis,cis,cis-2,13,16,19-docosatetraenoyl-CoA [cytosol]
   Genes: HIGD2A

92. (No3) (HMR_2542No3)
   6.6138e-11 prot_B0YJ81 [extracellular] + pmet_HMR_2542 [cytosol] → H2O [cytosol] + trans,cis,cis,cis-2,13,16,19-docosatetraenoyl-CoA [cytosol]
   Genes: HACD1

93. (No4) (HMR_2542No4)
   6.6138e-11 prot_Q6Y1H2 [extracellular] + pmet_HMR_2542 [cytosol] → H2O [cytosol] + trans,cis,cis,cis-2,13,16,19-docosatetraenoyl-CoA [cytosol]
   Genes: HACD2

94. (No2) (HMR_2540No2)
   0.00010288 prot_Q9BW60 [extracellular] + pmet_HMR_2540 [cytosol] → 3-oxo-docosa-13,16,19-all-cis-trienoyl-CoA [cytosol] + CO2 [cytosol] + CoA [cytosol]
   Genes: ELOVL1

95. (No3) (HMR_2540No3)
   0.00010288 prot_A1L3X0 [extracellular] + pmet_HMR_2540 [cytosol] → 3-oxo-docosa-13,16,19-all-cis-trienoyl-CoA [cytosol] + CO2 [cytosol] + CoA [cytosol]
   Genes: ELOVL7

96. (No4) (HMR_2540No4)
   0.00010288 prot_Q9H5J4 [extracellular] + pmet_HMR_2540 [cytosol] → 3-oxo-docosa-13,16,19-all-cis-trienoyl-CoA [cytosol] + CO2 [cytosol] + CoA [cytosol]
   Genes: ELOVL6

97. (No2) (HMR_2535No2)
   6.6138e-11 prot_Q9BW72 [extracellular] + pmet_HMR_2535 [cytosol] → H2O [cytosol] + trans,cis,cis,cis-2,11,14,17-eicosatetraenoyl-CoA [cytosol]
   Genes: HIGD2A

98. (No3) (HMR_2535No3)
   6.6138e-11 prot_B0YJ81 [extracellular] + pmet_HMR_2535 [cytosol] → H2O [cytosol] + trans,cis,cis,cis-2,11,14,17-eicosatetraenoyl-CoA [cytosol]
   Genes: HACD1

99. (No4) (HMR_2535No4)
   6.6138e-11 prot_Q6Y1H2 [extracellular] + pmet_HMR_2535 [cytosol] → H2O [cytosol] + trans,cis,cis,cis-2,11,14,17-eicosatetraenoyl-CoA [cytosol]
   Genes: HACD2

100. (No2) (HMR_2530No2)
   0.00010288 prot_Q9BW60 [extracellular] + pmet_HMR_2530 [cytosol] → 3-oxoeicosa-cis,cis,cis-11,14,17-trienoyl-CoA [cytosol] + CO2 [cytosol] + CoA [cytosol]
   Genes: ELOVL1

101. (No3) (HMR_2530No3)
   0.00010288 prot_A1L3X0 [extracellular] + pmet_HMR_2530 [cytosol] → 3-oxoeicosa-cis,cis,cis-11,14,17-trienoyl-CoA [cytosol] + CO2 [cytosol] + CoA [cytosol]
   Genes: ELOVL7

102. (No4) (HMR_2530No4)
   0.00010288 prot_Q9H5J4 [extracellular] + pmet_HMR_2530 [cytosol] → 3-oxoeicosa-cis,cis,cis-11,14,17-trienoyl-CoA [cytosol] + CO2 [cytosol] + CoA [cytosol]
   Genes: ELOVL6

103. (No1) (HMR_2544No1)
   EPA [cytosol] + O2 [cytosol] + 0.034722 prot_P09917 [extracellular] → 5(S)-HpEPE [cytosol]
   Genes: ALOX5

104. (reversible) (HMR_2545_REV)
   5(S)-HpEPE + 2 H+ → 5(S)-HEPE + H2O  (cytosol)

105. HMR_2545
   5(S)-HEPE + H2O → 5(S)-HpEPE + 2 H+  (cytosol)

106. (arm) (arm_HMR_2546)
   5(S)-HEPE + NADP+ → pmet_HMR_2546  (cytosol)
   Genes: DHRS4 or CBR1 or CBR3

107. (No1) (HMR_2546No1)
   pmet_HMR_2546 [cytosol] + 1.1431e-06 prot_Q9BTZ2 [extracellular] → 5-oxo-EPE [cytosol] + H+ [cytosol] + NADPH [cytosol]
   Genes: DHRS4

108. (reversible) (arm) (arm_HMR_2546_REV)
   5-oxo-EPE + H+ + NADPH → pmet_HMR_2546_REV  (cytosol)
   Genes: DHRS4 or CBR1 or CBR3

109. (reversible) (No1) (HMR_2546_REVNo1)
   1.5518e-06 prot_Q9BTZ2 [extracellular] + pmet_HMR_2546_REV [cytosol] → 5(S)-HEPE [cytosol] + NADP+ [cytosol]
   Genes: DHRS4

110. (reversible) (No2) (HMR_2546_REVNo2)
   1.5518e-06 prot_P16152 [extracellular] + pmet_HMR_2546_REV [cytosol] → 5(S)-HEPE [cytosol] + NADP+ [cytosol]
   Genes: CBR1

111. (reversible) (No3) (HMR_2546_REVNo3)
   1.5518e-06 prot_O75828 [extracellular] + pmet_HMR_2546_REV [cytosol] → 5(S)-HEPE [cytosol] + NADP+ [cytosol]
   Genes: CBR3

112. (No2) (HMR_2546No2)
   pmet_HMR_2546 [cytosol] + 1.1431e-06 prot_P16152 [extracellular] → 5-oxo-EPE [cytosol] + H+ [cytosol] + NADPH [cytosol]
   Genes: CBR1

113. (No3) (HMR_2546No3)
   pmet_HMR_2546 [cytosol] + 1.1431e-06 prot_O75828 [extracellular] → 5-oxo-EPE [cytosol] + H+ [cytosol] + NADPH [cytosol]
   Genes: CBR3

114. (arm) (arm_HMR_2557)
   EPA + O2 → pmet_HMR_2557  (cytosol)
   Genes: PTGS2 or PTGS1

115. (No1) (HMR_2557No1)
   pmet_HMR_2557 [cytosol] + 5.2659e-08 prot_P35354 [extracellular] → 15(R)-HpEPE [cytosol]
   Genes: PTGS2

116. (reversible) (HMR_2560_REV)
   15(R)-HpEPE + 2 H+ → 15(R)-HEPE + H2O  (cytosol)

117. HMR 2560 (HMR_2560)
   15(R)-HEPE + H2O → 15(R)-HpEPE + 2 H+  (cytosol)

118. (No1) (HMR_2561No1)
   15(R)-HEPE [cytosol] + O2 [cytosol] + 0.034722 prot_P09917 [extracellular] → 5(S),6(S)-epoxy-15(R)-HEPE [cytosol] + H2O [cytosol]
   Genes: ALOX5

119. (No1) (HMR_2562No1)
   5(S),6(S)-epoxy-15(R)-HEPE [cytosol] + H2O [cytosol] + 0.00020745 prot_P07099 [extracellular] → 15-epi-lipoxin B5 [cytosol]
   Genes: EPHX1

120. (No1) (HMR_2563No1)
   5(S),6(S)-epoxy-15(R)-HEPE [cytosol] + H2O [cytosol] + 0.00020745 prot_P07099 [extracellular] → 15-epi-lipoxin A5 [cytosol]
   Genes: EPHX1

121. (No2) (HMR_2557No2)
   pmet_HMR_2557 [cytosol] + 5.2659e-08 prot_P23219 [extracellular] → 15(R)-HpEPE [cytosol]
   Genes: PTGS1

122. (arm) (arm_HMR_2566)
   EPA + O2 → pmet_HMR_2566  (nucleus)
   Genes: PTGS2 or PTGS1

123. (No1) (HMR_2566No1)
   5.2659e-08 prot_P35354 [extracellular] + pmet_HMR_2566 [nucleus] → 15(R)-HpEPE [nucleus]
   Genes: PTGS2

124. (No2) (HMR_2566No2)
   5.2659e-08 prot_P23219 [extracellular] + pmet_HMR_2566 [nucleus] → 15(R)-HpEPE [nucleus]
   Genes: PTGS1

125. (arm) (arm_HMR_2570)
   EPA + O2 → pmet_HMR_2570  (endoplasmic reticulum)
   Genes: PTGS2 or PTGS1

126. (No1) (HMR_2570No1)
   5.2659e-08 prot_P35354 [extracellular] + pmet_HMR_2570 [endoplasmic reticulum] → 15(R)-HpEPE [endoplasmic reticulum]
   Genes: PTGS2

127. (reversible) (HMR_2571_REV)
   15(R)-HpEPE + 2 H+ → 15(R)-HEPE + H2O  (endoplasmic reticulum)

128. HMR 2571 (HMR_2571)
   15(R)-HEPE + H2O → 15(R)-HpEPE + 2 H+  (endoplasmic reticulum)

129. (No1) (HMR_2572No1)
   15(R)-HEPE [endoplasmic reticulum] + O2 [endoplasmic reticulum] + 0.034722 prot_P09917 [extracellular] → 5(S),6(S)-epoxy-15(R)-HEPE [endoplasmic reticulum] + H2O [endoplasmic reticulum]
   Genes: ALOX5

130. (No1) (HMR_2573No1)
   5(S),6(S)-epoxy-15(R)-HEPE [endoplasmic reticulum] + H2O [endoplasmic reticulum] + 0.00020745 prot_P07099 [extracellular] → 15-epi-lipoxin A5 [endoplasmic reticulum]
   Genes: EPHX1

131. (No1) (HMR_2574No1)
   5(S),6(S)-epoxy-15(R)-HEPE [endoplasmic reticulum] + H2O [endoplasmic reticulum] + 0.00020745 prot_P07099 [extracellular] → 15-epi-lipoxin B5 [endoplasmic reticulum]
   Genes: EPHX1

132. (No2) (HMR_2570No2)
   5.2659e-08 prot_P23219 [extracellular] + pmet_HMR_2570 [endoplasmic reticulum] → 15(R)-HpEPE [endoplasmic reticulum]
   Genes: PTGS1

133. (arm) (arm_HMR_2576)
   EPA + O2 → pmet_HMR_2576  (peroxisome)
   Genes: PTGS2 or PTGS1

134. (No1) (HMR_2576No1)
   5.2659e-08 prot_P35354 [extracellular] + pmet_HMR_2576 [peroxisome] → 15(R)-HpEPE [peroxisome]
   Genes: PTGS2

135. (reversible) (HMR_2577_REV)
   15(R)-HpEPE + 2 H+ → 15(R)-HEPE + H2O  (peroxisome)

136. HMR_2577
   15(R)-HEPE + H2O → 15(R)-HpEPE + 2 H+  (peroxisome)

137. (No1) (HMR_2578No1)
   15(R)-HEPE [peroxisome] + O2 [peroxisome] + 0.034722 prot_P09917 [extracellular] → 5(S),6(S)-epoxy-15(R)-HEPE [peroxisome] + H2O [peroxisome]
   Genes: ALOX5

138. (No1) (HMR_2579No1)
   5(S),6(S)-epoxy-15(R)-HEPE [peroxisome] + H2O [peroxisome] + 0.00020745 prot_P07099 [extracellular] → 15-epi-lipoxin A5 [peroxisome]
   Genes: EPHX1

139. (No1) (HMR_2580No1)
   5(S),6(S)-epoxy-15(R)-HEPE [peroxisome] + H2O [peroxisome] + 0.00020745 prot_P07099 [extracellular] → 15-epi-lipoxin B5 [peroxisome]
   Genes: EPHX1

140. (No2) (HMR_2576No2)
   5.2659e-08 prot_P23219 [extracellular] + pmet_HMR_2576 [peroxisome] → 15(R)-HpEPE [peroxisome]
   Genes: PTGS1

141. (arm) (arm_HMR_2581)
   EPA + H+ + NADPH + 2 O2 → pmet_HMR_2581  (cytosol)
   Genes: PTGS2 or PTGS1 or TBCB

142. (No1) (HMR_2581No1)
   5.2659e-08 prot_P35354 [extracellular] + pmet_HMR_2581 [cytosol] → H2O [cytosol] + NADP+ [cytosol] + PGH3 [cytosol]
   Genes: PTGS2

143. (arm) (arm_HMR_2583)
   PGH3 → pmet_HMR_2583  (cytosol)
   Genes: PTGES3 or PTGES2 or PTGES

144. (No1) (HMR_2583No1)
   pmet_HMR_2583 [cytosol] + 3.7037e-06 prot_Q15185 [extracellular] → prostaglandin E3 [cytosol]
   Genes: PTGES3

145. (reversible) (arm) (arm_HMR_2583_REV)
   prostaglandin E3 → pmet_HMR_2583_REV  (cytosol)
   Genes: PTGES3 or PTGES2 or PTGES

146. (reversible) (No1) (HMR_2583_REVNo1)
   3.7037e-06 prot_Q15185 [extracellular] + pmet_HMR_2583_REV [cytosol] → PGH3 [cytosol]
   Genes: PTGES3

147. (reversible) (No2) (HMR_2583_REVNo2)
   3.7037e-06 prot_Q9H7Z7 [extracellular] + pmet_HMR_2583_REV [cytosol] → PGH3 [cytosol]
   Genes: PTGES2

148. (reversible) (No3) (HMR_2583_REVNo3)
   3.7037e-06 prot_O14684 [extracellular] + pmet_HMR_2583_REV [cytosol] → PGH3 [cytosol]
   Genes: PTGES

149. (No2) (HMR_2583No2)
   pmet_HMR_2583 [cytosol] + 3.7037e-06 prot_Q9H7Z7 [extracellular] → prostaglandin E3 [cytosol]
   Genes: PTGES2

150. (No3) (HMR_2583No3)
   pmet_HMR_2583 [cytosol] + 3.7037e-06 prot_O14684 [extracellular] → prostaglandin E3 [cytosol]
   Genes: PTGES

151. (No2) (HMR_2581No2)
   5.2659e-08 prot_P23219 [extracellular] + pmet_HMR_2581 [cytosol] → H2O [cytosol] + NADP+ [cytosol] + PGH3 [cytosol]
   Genes: PTGS1

152. (No3) (HMR_2581No3)
   pmet_HMR_2581 [cytosol] + 5.2659e-08 prot_Q99426 [extracellular] → H2O [cytosol] + NADP+ [cytosol] + PGH3 [cytosol]
   Genes: TBCB

153. (arm) (arm_HMR_2582)
   EPA + H+ + NADPH + 2 O2 → pmet_HMR_2582  (nucleus)
   Genes: PTGS2 or PTGS1 or TBCB

154. (No1) (HMR_2582No1)
   5.2659e-08 prot_P35354 [extracellular] + pmet_HMR_2582 [nucleus] → H2O [nucleus] + NADP+ [nucleus] + PGH3 [nucleus]
   Genes: PTGS2

155. (arm) (arm_HMR_2584)
   PGH3 → pmet_HMR_2584  (nucleus)
   Genes: PTGES3 or PTGES2 or PTGES

156. (No1) (HMR_2584No1)
   3.7037e-06 prot_Q15185 [extracellular] + pmet_HMR_2584 [nucleus] → prostaglandin E3 [nucleus]
   Genes: PTGES3

157. (reversible) (arm) (arm_HMR_2584_REV)
   prostaglandin E3 → pmet_HMR_2584_REV  (nucleus)
   Genes: PTGES3 or PTGES2 or PTGES

158. (reversible) (No1) (HMR_2584_REVNo1)
   3.7037e-06 prot_Q15185 [extracellular] + pmet_HMR_2584_REV [nucleus] → PGH3 [nucleus]
   Genes: PTGES3

159. (reversible) (No2) (HMR_2584_REVNo2)
   3.7037e-06 prot_Q9H7Z7 [extracellular] + pmet_HMR_2584_REV [nucleus] → PGH3 [nucleus]
   Genes: PTGES2

160. (reversible) (No3) (HMR_2584_REVNo3)
   3.7037e-06 prot_O14684 [extracellular] + pmet_HMR_2584_REV [nucleus] → PGH3 [nucleus]
   Genes: PTGES

161. (No2) (HMR_2584No2)
   3.7037e-06 prot_Q9H7Z7 [extracellular] + pmet_HMR_2584 [nucleus] → prostaglandin E3 [nucleus]
   Genes: PTGES2

162. (No3) (HMR_2584No3)
   3.7037e-06 prot_O14684 [extracellular] + pmet_HMR_2584 [nucleus] → prostaglandin E3 [nucleus]
   Genes: PTGES

163. (No2) (HMR_2582No2)
   5.2659e-08 prot_P23219 [extracellular] + pmet_HMR_2582 [nucleus] → H2O [nucleus] + NADP+ [nucleus] + PGH3 [nucleus]
   Genes: PTGS1

164. (No3) (HMR_2582No3)
   5.2659e-08 prot_Q99426 [extracellular] + pmet_HMR_2582 [nucleus] → H2O [nucleus] + NADP+ [nucleus] + PGH3 [nucleus]
   Genes: TBCB

165. (arm) (arm_HMR_2548)
   5(S)-HEPE + NADP+ → pmet_HMR_2548  (peroxisome)
   Genes: DHRS4 or CBR1 or CBR3

166. (No1) (HMR_2548No1)
   1.1431e-06 prot_Q9BTZ2 [extracellular] + pmet_HMR_2548 [peroxisome] → 5-oxo-EPE [peroxisome] + H+ [peroxisome] + NADPH [peroxisome]
   Genes: DHRS4

167. (reversible) (arm) (arm_HMR_2548_REV)
   5-oxo-EPE + H+ + NADPH → pmet_HMR_2548_REV  (peroxisome)
   Genes: DHRS4 or CBR1 or CBR3

168. (reversible) (No1) (HMR_2548_REVNo1)
   1.5518e-06 prot_Q9BTZ2 [extracellular] + pmet_HMR_2548_REV [peroxisome] → 5(S)-HEPE [peroxisome] + NADP+ [peroxisome]
   Genes: DHRS4

169. (reversible) (No2) (HMR_2548_REVNo2)
   1.5518e-06 prot_P16152 [extracellular] + pmet_HMR_2548_REV [peroxisome] → 5(S)-HEPE [peroxisome] + NADP+ [peroxisome]
   Genes: CBR1

170. (reversible) (No3) (HMR_2548_REVNo3)
   1.5518e-06 prot_O75828 [extracellular] + pmet_HMR_2548_REV [peroxisome] → 5(S)-HEPE [peroxisome] + NADP+ [peroxisome]
   Genes: CBR3

171. (No2) (HMR_2548No2)
   1.1431e-06 prot_P16152 [extracellular] + pmet_HMR_2548 [peroxisome] → 5-oxo-EPE [peroxisome] + H+ [peroxisome] + NADPH [peroxisome]
   Genes: CBR1

172. (No3) (HMR_2548No3)
   1.1431e-06 prot_O75828 [extracellular] + pmet_HMR_2548 [peroxisome] → 5-oxo-EPE [peroxisome] + H+ [peroxisome] + NADPH [peroxisome]
   Genes: CBR3

173. (No1) (HMR_2551No1)
   H2O [cytosol] + leukotriene A5 [cytosol] + 0.00013355 prot_P09960 [extracellular] → leukotriene B5 [cytosol]
   Genes: LTA4H

174. (reversible) (No1) (HMR_2551_REVNo1)
   leukotriene B5 [cytosol] + 0.00013355 prot_P09960 [extracellular] → H2O [cytosol] + leukotriene A5 [cytosol]
   Genes: LTA4H

175. (arm) (arm_HMR_2556)
   H2O + leukotriene C5 → pmet_HMR_2556  (cytosol)
   Genes: GGT5 or GGT1 or GGT7

176. (No1) (HMR_2556No1)
   2.4155e-07 prot_P36269 [extracellular] + pmet_HMR_2556 [cytosol] → glutamate [cytosol] + leukotriene D5 [cytosol]
   Genes: GGT5

177. (reversible) (arm) (arm_HMR_2556_REV)
   glutamate + leukotriene D5 → pmet_HMR_2556_REV  (cytosol)
   Genes: GGT5 or GGT1 or GGT7

178. (reversible) (No1) (HMR_2556_REVNo1)
   2.4155e-07 prot_P36269 [extracellular] + pmet_HMR_2556_REV [cytosol] → H2O [cytosol] + leukotriene C5 [cytosol]
   Genes: GGT5

179. (reversible) (No2) (HMR_2556_REVNo2)
   2.4155e-07 prot_P19440 [extracellular] + pmet_HMR_2556_REV [cytosol] → H2O [cytosol] + leukotriene C5 [cytosol]
   Genes: GGT1

180. (reversible) (No3) (HMR_2556_REVNo3)
   2.4155e-07 prot_Q9UJ14 [extracellular] + pmet_HMR_2556_REV [cytosol] → H2O [cytosol] + leukotriene C5 [cytosol]
   Genes: GGT7

181. (No2) (HMR_2556No2)
   2.4155e-07 prot_P19440 [extracellular] + pmet_HMR_2556 [cytosol] → glutamate [cytosol] + leukotriene D5 [cytosol]
   Genes: GGT1

182. (No3) (HMR_2556No3)
   2.4155e-07 prot_Q9UJ14 [extracellular] + pmet_HMR_2556 [cytosol] → glutamate [cytosol] + leukotriene D5 [cytosol]
   Genes: GGT7

183. (No1) (HMR_2588No1)
   (18R)-hydroxy-(5Z,8Z,11Z,14Z,16E)-eicosapentaenoic acid [cytosol] + O2 [cytosol] + 0.034722 prot_P09917 [extracellular] → 5,6-epoxy,(18R)-HEPE [cytosol] + H2O [cytosol]
   Genes: ALOX5

184. (reversible) (No1) (HMR_2588_REVNo1)
   5,6-epoxy,(18R)-HEPE [cytosol] + H2O [cytosol] + 0.034722 prot_P09917 [extracellular] → (18R)-hydroxy-(5Z,8Z,11Z,14Z,16E)-eicosapentaenoic acid [cytosol] + O2 [cytosol]
   Genes: ALOX5